Automatic model generated with PRIAM (SantosRAC/UNICAMP_RACSMaster): beta-Alanine metabolism
Organism: an organism or community that the file does not name
6 reactions and 6 genes.
The model file names no subsystems; reactions are grouped by the subsystem or pathway that their identifiers have in BiGG, VMH, KEGG or MetaCyc, so a group may be only a fragment of its pathway.

- FAD + Propanoyl-CoA <-> Propenoyl-CoA + FADH2 in the default Compartment. Propanoyl-CoA:(acceptor) 2,3-oxidoreductase, encoded by evm.model.KI545873.1.381.
- L-Aspartate <-> beta-Alanine + CO2 in the default Compartment. L-Aspartate 1-carboxy-lyase, encoded by (evm.model.KI545894.1.98) or (evm.model.KI545863.1.81).
- 2-Oxoglutarate + beta-Alanine <-> 3-Oxopropanoate + L-Glutamate in the default Compartment. 3-Aminopropanoate:2-oxoglutarate aminotransferase, encoded by evm.model.KI545873.1.341.
- CoA + 3-Oxopropanoate + NAD+ <-> H+ + NADH + Acetyl-CoA + CO2 in the default Compartment. 3-Oxopropanoate:NAD+ oxidoreductase (decarboxylating,, encoded by (evm.model.KI545851.1.231) or (evm.model.KI545851.1.231).
- CoA + NADP+ + 3-Oxopropanoate <-> H+ + NADPH + Acetyl-CoA + CO2 in the default Compartment. 3-Oxopropanoate:NADP+ oxidoreductase (decarboxylating,, encoded by evm.model.KI545851.1.231.
- (R)-Pantoate + beta-Alanine + ATP -> AMP + Pantothenate + Diphosphate in the default Compartment. (R)-Pantoate:beta-alanine ligase (AMP-forming), encoded by evm.model.KI545884.1.280.

Genes: evm.model.KI545851.1.231, evm.model.KI545873.1.341, evm.model.KI545873.1.381, evm.model.KI545894.1.98, evm.model.KI545863.1.81, evm.model.KI545884.1.280